Pathway: Biosynthesis of cofactors - Spiribacter sp. 2438
KEGG pathway spiz01240
Organism: Spiribacter sp. 2438 (Prokaryotes > Bacteria > other Gammaproteobacteria > Spiribacter)
Projected from a reference pathway through KEGG orthologs, so not all of it need apply to this organism.
Class: Pathway map

Heme biosynthesis, plants and bacteria, glutamate => heme (module M00121, complete in this genome)
1) L-Glutamate => L-Glutamyl-tRNA(Glu). tRNA(Glu) + L-Glutamate + ATP <=> L-Glutamyl-tRNA(Glu) + Diphosphate + AMP (R05578, EC 6.1.1.17). Catalysed by glutamyl-tRNA synthetase: gltX (GJ672_06555), GJ672_07230.
2) L-Glutamyl-tRNA(Glu) => (S)-4-Amino-5-oxopentanoate. L-Glutamyl-tRNA(Glu) + NADPH + H+ <=> (S)-4-Amino-5-oxopentanoate + tRNA(Glu) + NADP+ (R04109, EC 1.2.1.70). Catalysed by glutamyl-tRNA reductase: GJ672_07945.
3) (S)-4-Amino-5-oxopentanoate => 5-Aminolevulinate. 5-Aminolevulinate <=> (S)-4-Amino-5-oxopentanoate (R02272, EC 5.4.3.8). Catalysed by glutamate-1-semialdehyde 2,1-aminomutase: hemL (GJ672_08620).
4) 5-Aminolevulinate => Porphobilinogen. 2 5-Aminolevulinate <=> Porphobilinogen + 2 H2O (R00036, EC 4.2.1.24). Catalysed by porphobilinogen synthase: hemB (GJ672_01360).
5) Porphobilinogen => Hydroxymethylbilane. 4 Porphobilinogen + H2O <=> Hydroxymethylbilane + 4 Ammonia (R00084, EC 2.5.1.61). Catalysed by hydroxymethylbilane synthase: hemC (GJ672_00155).
6) Hydroxymethylbilane => Uroporphyrinogen III. Hydroxymethylbilane <=> Uroporphyrinogen III + H2O (R03165, EC 4.2.1.75). Catalysed by uroporphyrinogen-III synthase: GJ672_00160.
7) Uroporphyrinogen III => Coproporphyrinogen III. Uroporphyrinogen III <=> Coproporphyrinogen III + 4 CO2 (R03197, EC 4.1.1.37). Catalysed by uroporphyrinogen decarboxylase: hemE (GJ672_01370).
8) Coproporphyrinogen III => Protoporphyrinogen IX. Coproporphyrinogen III + Oxygen <=> Protoporphyrinogen IX + 2 CO2 + 2 H2O (R03220, EC 1.3.3.3). Catalysed by coproporphyrinogen III oxidase: hemF (GJ672_00215). Alternatively: Coproporphyrinogen III + 2 S-Adenosyl-L-methionine <=> Protoporphyrinogen IX + 2 CO2 + 2 L-Methionine + 2 5'-Deoxyadenosine (R06895, EC 1.3.98.3). Catalysed by oxygen-independent coproporphyrinogen III oxidase: hemN (GJ672_08550).
9) Protoporphyrinogen IX => Protoporphyrin. Protoporphyrinogen IX + 3 Acceptor <=> Protoporphyrin + 3 Reduced acceptor (R12605, EC 1.3.99.-). Catalysed by protoporphyrinogen IX oxidase: hemJ (GJ672_08515).
10) Protoporphyrin => Heme. Protoporphyrin + Fe2+ <=> Heme + 2 H+ (R00310, EC 4.98.1.1). Catalysed by protoporphyrin/coproporphyrin ferrochelatase: GJ672_00875.

Riboflavin biosynthesis, plants and bacteria, GTP => riboflavin/FMN/FAD (module M00125, complete in this genome)
1) GTP => 2,5-Diamino-6-(5-phospho-D-ribosylamino)pyrimidin-4(3H)-one. GTP + 4 H2O <=> Formate + 2,5-Diamino-6-(5-phospho-D-ribosylamino)pyrimidin-4(3H)-one + 2 Orthophosphate (R00425, EC 3.5.4.25). Catalysed by GTP cyclohydrolase II: ribA (GJ672_06880), ribA (GJ672_08805); 3,4-dihydroxy 2-butanone 4-phosphate synthase / GTP cyclohydrolase II: ribB (GJ672_02340).
2) 2,5-Diamino-6-(5-phospho-D-ribosylamino)pyrimidin-4(3H)-one => 5-Amino-6-(5'-phosphoribosylamino)uracil. 2,5-Diamino-6-(5-phospho-D-ribosylamino)pyrimidin-4(3H)-one + H2O <=> 5-Amino-6-(5'-phosphoribosylamino)uracil + Ammonia (R03459, EC 3.5.4.26). Catalysed by diaminohydroxyphosphoribosylaminopyrimidine deaminase / 5-amino-6-(5-phosphoribosylamino)uracil reductase: ribD (GJ672_02330).
3) 5-Amino-6-(5'-phosphoribosylamino)uracil => 5-Amino-6-(5'-phospho-D-ribitylamino)uracil. 5-Amino-6-(5'-phospho-D-ribitylamino)uracil + NADP+ <=> 5-Amino-6-(5'-phosphoribosylamino)uracil + NADPH + H+ (R03458, EC 1.1.1.193). Catalysed by diaminohydroxyphosphoribosylaminopyrimidine deaminase / 5-amino-6-(5-phosphoribosylamino)uracil reductase: ribD.
4) 5-Amino-6-(5'-phospho-D-ribitylamino)uracil => 5-Amino-6-(1-D-ribitylamino)uracil. 5-Amino-6-(5'-phospho-D-ribitylamino)uracil + H2O <=> 5-Amino-6-(1-D-ribitylamino)uracil + Orthophosphate (R07280, EC 3.1.3.104). Catalysed by FMN hydrolase / 5-amino-6-(5-phospho-D-ribitylamino)uracil phosphatase: GJ672_07125.
5) New starting compound: D-Ribulose 5-phosphate => L-3,4-Dihydroxybutan-2-one 4-phosphate. D-Ribulose 5-phosphate <=> L-3,4-Dihydroxybutan-2-one 4-phosphate + Formate (R07281, EC 4.1.99.12). Catalysed by 3,4-dihydroxy 2-butanone 4-phosphate synthase / GTP cyclohydrolase II: ribB.
6) 5-Amino-6-(1-D-ribitylamino)uracil + L-3,4-Dihydroxybutan-2-one 4-phosphate => 6,7-Dimethyl-8-(D-ribityl)lumazine. 5-Amino-6-(1-D-ribitylamino)uracil + L-3,4-Dihydroxybutan-2-one 4-phosphate <=> 6,7-Dimethyl-8-(D-ribityl)lumazine + 2 H2O + Orthophosphate (R04457, EC 2.5.1.78). Catalysed by 6,7-dimethyl-8-ribityllumazine synthase: ribE (GJ672_02345).
7) 6,7-Dimethyl-8-(D-ribityl)lumazine => Riboflavin. 2 6,7-Dimethyl-8-(D-ribityl)lumazine <=> Riboflavin + 5-Amino-6-(1-D-ribitylamino)uracil (R00066, EC 2.5.1.9). Catalysed by riboflavin synthase: GJ672_02335.
8) Riboflavin => FMN. ATP + Riboflavin <=> ADP + FMN (R00549, EC 2.7.1.26). Catalysed by riboflavin kinase / FMN adenylyltransferase: GJ672_07560.
9) FMN => FAD. ATP + FMN <=> Diphosphate + FAD (R00161, EC 2.7.7.2). Catalysed by riboflavin kinase / FMN adenylyltransferase: GJ672_07560.

Siroheme biosynthesis, glutamyl-tRNA => siroheme (module M00846, complete in this genome)
1) L-Glutamyl-tRNA(Glu) => (S)-4-Amino-5-oxopentanoate. Reaction R04109 (GJ672_07945), as in step 2 of module M00121.
2) (S)-4-Amino-5-oxopentanoate => 5-Aminolevulinate. Reaction R02272 (hemL), as in step 3 of module M00121.
3) 5-Aminolevulinate => Porphobilinogen. Reaction R00036 (hemB), as in step 4 of module M00121.
4) Porphobilinogen => Hydroxymethylbilane. Reaction R00084 (hemC), as in step 5 of module M00121.
5) Hydroxymethylbilane => Uroporphyrinogen III. Reaction R03165 (GJ672_00160), as in step 6 of module M00121.
6) Uroporphyrinogen III => Precorrin 2. 2 S-Adenosyl-L-methionine + Uroporphyrinogen III <=> 2 S-Adenosyl-L-homocysteine + Precorrin 2 (R03194, EC 2.1.1.107). Catalysed by uroporphyrin-III C-methyltransferase / precorrin-2 dehydrogenase / sirohydrochlorin ferrochelatase: cobA (GJ672_04995); uroporphyrin-III C-methyltransferase: GJ672_00165.
7) Precorrin 2 => Sirohydrochlorin. Precorrin 2 + NAD+ <=> Sirohydrochlorin + NADH + H+ (R03947, EC 1.3.1.76). Catalysed by uroporphyrin-III C-methyltransferase / precorrin-2 dehydrogenase / sirohydrochlorin ferrochelatase: cobA.
8) Sirohydrochlorin => Siroheme. Siroheme + 2 H+ <=> Fe2+ + Sirohydrochlorin (R02864, EC 4.99.1.4). Catalysed by uroporphyrin-III C-methyltransferase / precorrin-2 dehydrogenase / sirohydrochlorin ferrochelatase: cobA.

Pyrimidine ribonucleotide biosynthesis, UMP => UDP/UTP,CDP/CTP (module M00052, complete in this genome)
1) UMP <=> UDP. ATP + UMP <=> ADP + UDP (R00158, EC 2.7.4.22). Catalysed by uridylate kinase: pyrH (GJ672_04860).
2) UDP <=> UTP. ATP + UDP <=> ADP + UTP (R00156, EC 2.7.4.6). Catalysed by nucleoside-diphosphate kinase: GJ672_02955.
3) UTP => CTP. ATP + UTP + Ammonia <=> ADP + Orthophosphate + CTP (R00571, EC 6.3.4.2). Catalysed by CTP synthase: GJ672_04765. Alternatively: ATP + UTP + L-Glutamine + H2O <=> ADP + Orthophosphate + CTP + L-Glutamate (R00573, EC 6.3.4.2). Catalysed by CTP synthase: GJ672_04765.
4) CTP <=> CDP. ATP + CDP <=> ADP + CTP (R00570, EC 2.7.4.6). Catalysed by nucleoside-diphosphate kinase: GJ672_02955.

Coenzyme A biosynthesis, pantothenate => CoA (module M00120, complete in this genome)
1) Pantothenate => D-4'-Phosphopantothenate. ATP + Pantothenate <=> ADP + D-4'-Phosphopantothenate (R03018, EC 2.7.1.33). Catalysed by type III pantothenate kinase: GJ672_08450.
2) D-4'-Phosphopantothenate => (R)-4'-Phosphopantothenoyl-L-cysteine. CTP + D-4'-Phosphopantothenate + L-Cysteine <=> CMP + Diphosphate + (R)-4'-Phosphopantothenoyl-L-cysteine (R04231, EC 6.3.2.5). Catalysed by phosphopantothenoylcysteine decarboxylase / phosphopantothenate---cysteine ligase: coaBC (GJ672_01090).
3) (R)-4'-Phosphopantothenoyl-L-cysteine => Pantetheine 4'-phosphate. (R)-4'-Phosphopantothenoyl-L-cysteine <=> Pantetheine 4'-phosphate + CO2 (R03269, EC 4.1.1.36). Catalysed by phosphopantothenoylcysteine decarboxylase / phosphopantothenate---cysteine ligase: coaBC.
4) Pantetheine 4'-phosphate => Dephospho-CoA. ATP + Pantetheine 4'-phosphate <=> Diphosphate + Dephospho-CoA (R03035, EC 2.7.7.3). Catalysed by pantetheine-phosphate adenylyltransferase: coaD (GJ672_01135).
5) Dephospho-CoA => CoA. ATP + Dephospho-CoA <=> ADP + CoA (R00130, EC 2.7.1.24). Catalysed by dephospho-CoA kinase: GJ672_07620.

Molybdenum cofactor biosynthesis, GTP => molybdenum cofactor (module M00880, complete in this genome)
1) GTP => (8S)-3',8-Cyclo-7,8-dihydroguanosine 5'-triphosphate. GTP + S-Adenosyl-L-methionine + Reduced acceptor <=> (8S)-3',8-Cyclo-7,8-dihydroguanosine 5'-triphosphate + 5'-Deoxyadenosine + L-Methionine + Acceptor (R09394, EC 4.1.99.22). Catalysed by GTP 3',8-cyclase: moaA (GJ672_00235).
2) (8S)-3',8-Cyclo-7,8-dihydroguanosine 5'-triphosphate => Precursor Z. (8S)-3',8-Cyclo-7,8-dihydroguanosine 5'-triphosphate + H2O <=> Precursor Z + Diphosphate (R11372, EC 4.6.1.17). Catalysed by cyclic pyranopterin monophosphate synthase: moaC (GJ672_04570).
3) Precursor Z => Molybdopterin. Precursor Z + 2 Thiocarboxy-[sulfur-carrier protein] <=> Molybdopterin + 2 Sulfur-carrier protein (R09395, EC 2.8.1.12). Catalysed by molybdopterin synthase catalytic subunit: GJ672_00230.
4) Molybdopterin => Adenylated molybdopterin. ATP + Molybdopterin <=> Diphosphate + Adenylated molybdopterin (R09726, EC 2.7.7.75). Catalysed by molybdopterin adenylyltransferase: GJ672_01245.
5) Adenylated molybdopterin => Molybdoenzyme molybdenum cofactor. Adenylated molybdopterin + Molybdate <=> Molybdoenzyme molybdenum cofactor + AMP + H2O (R09735, EC 2.10.1.1). Catalysed by molybdopterin molybdotransferase: GJ672_00245.

Adenine ribonucleotide biosynthesis, IMP => ADP,ATP (module M00049, complete in this genome)
1) IMP => N6-(1,2-Dicarboxyethyl)-AMP. GTP + IMP + L-Aspartate <=> GDP + Orthophosphate + N6-(1,2-Dicarboxyethyl)-AMP (R01135, EC 6.3.4.4). Catalysed by adenylosuccinate synthase: GJ672_02690.
2) N6-(1,2-Dicarboxyethyl)-AMP => AMP. N6-(1,2-Dicarboxyethyl)-AMP <=> Fumarate + AMP (R01083, EC 4.3.2.2). Catalysed by adenylosuccinate lyase: purB (GJ672_04310).
3) AMP => ADP. ATP + AMP <=> 2 ADP (R00127, EC 2.7.4.3). Catalysed by adenylate kinase: GJ672_02990.
4) ADP => ATP. ATP + NDP <=> ADP + Nucleoside triphosphate (R00331, EC 2.7.4.6). Catalysed by nucleoside-diphosphate kinase: GJ672_02955.

C1-unit interconversion, prokaryotes (module M00140, complete in this genome)
1) Tetrahydrofolate => 5,10-Methylenetetrahydrofolate. 5,10-Methylenetetrahydrofolate + Glycine + H2O <=> Tetrahydrofolate + L-Serine (R00945, EC 2.1.2.1). Catalysed by glycine hydroxymethyltransferase: GJ672_02320.
2) 5,10-Methylenetetrahydrofolate <=> 5,10-Methenyltetrahydrofolate. 5,10-Methylenetetrahydrofolate + NADP+ <=> 5,10-Methenyltetrahydrofolate + NADPH (R01220, EC 1.5.1.5). Catalysed by methylenetetrahydrofolate dehydrogenase (NADP+) / methenyltetrahydrofolate cyclohydrolase: folD (GJ672_02765).
3) 5,10-Methenyltetrahydrofolate <=> 10-Formyltetrahydrofolate. 5,10-Methenyltetrahydrofolate + H2O <=> 10-Formyltetrahydrofolate + H+ (R01655, EC 3.5.4.9). Catalysed by methylenetetrahydrofolate dehydrogenase (NADP+) / methenyltetrahydrofolate cyclohydrolase: folD.
4) 10-Formyltetrahydrofolate => Tetrahydrofolate. Tetrahydrofolate + Formate + ATP <=> ADP + Orthophosphate + 10-Formyltetrahydrofolate (R00943, EC 6.3.4.3). Catalysed by formate--tetrahydrofolate ligase: GJ672_05355.

Lipoic acid biosynthesis, plants and bacteria, octanoyl-ACP => dihydrolipoyl-E2/H (module M00881, complete in this genome)
1) Octanoyl-[acp] => [Lipoyl-carrier protein E2]-N6-octanoyl-L-lysine. Octanoyl-[acp] + Lipoyl-carrier protein E2 <=> [Lipoyl-carrier protein E2]-N6-octanoyl-L-lysine + Acyl-carrier protein (R12427, EC 2.3.1.181). Catalysed by lipoyl(octanoyl) transferase: lipB (GJ672_08045).
2) [Lipoyl-carrier protein E2]-N6-octanoyl-L-lysine => Enzyme N6-(dihydrolipoyl)lysine. [Lipoyl-carrier protein E2]-N6-octanoyl-L-lysine + [Fe-S] cluster scaffold protein carrying a [4Fe-4S]2+ cluster + 2 S-Adenosyl-L-methionine + 2 Reduced [2Fe-2S] ferredoxin + 8 H+ <=> Enzyme N6-(dihydrolipoyl)lysine + [Fe-S] cluster scaffold protein + 2 Hydrogen sulfide + 4 Fe2+ + 2 L-Methionine + 2 5'-Deoxyadenosine + 2 Oxidized [2Fe-2S] ferredoxin (R12423, EC 2.8.1.8). Catalysed by lipoyl synthase: lipA (GJ672_01555).
3) From the substrate of step 1: Octanoyl-[acp] => [Glycine cleavage system H]-N6-octanoyl-L-lysine. Octanoyl-[acp] + Glycine cleavage system H <=> [Glycine cleavage system H]-N6-octanoyl-L-lysine + Acyl-carrier protein (R12428, EC 2.3.1.181). Catalysed by lipoyl(octanoyl) transferase: lipB.
4) [Glycine cleavage system H]-N6-octanoyl-L-lysine => Dihydrolipoylprotein. [Glycine cleavage system H]-N6-octanoyl-L-lysine + [Fe-S] cluster scaffold protein carrying a [4Fe-4S]2+ cluster + 2 S-Adenosyl-L-methionine + 2 Reduced [2Fe-2S] ferredoxin + 8 H+ <=> Dihydrolipoylprotein + [Fe-S] cluster scaffold protein + 2 Hydrogen sulfide + 4 Fe2+ + 2 L-Methionine + 2 5'-Deoxyadenosine + 2 Oxidized [2Fe-2S] ferredoxin (R12424, EC 2.8.1.8). Catalysed by lipoyl synthase: lipA.

Glutathione biosynthesis, glutamate => glutathione (module M00118, complete in this genome)
1) L-Glutamate => gamma-L-Glutamyl-L-cysteine. ATP + L-Glutamate + L-Cysteine <=> ADP + Orthophosphate + gamma-L-Glutamyl-L-cysteine (R00894, EC 6.3.2.2). Catalysed by glutamate---cysteine ligase: GJ672_04015.
2) gamma-L-Glutamyl-L-cysteine => Glutathione. ATP + gamma-L-Glutamyl-L-cysteine + Glycine <=> ADP + Orthophosphate + Glutathione (R00497, EC 6.3.2.3). Catalysed by glutathione synthase: gshB (GJ672_01660).

Pimeloyl-ACP biosynthesis, BioC-BioH pathway, malonyl-ACP => pimeloyl-ACP (module M00572, partly present)
1) Malonyl-[acyl-carrier protein] => Malonyl-[acp] methyl ester. S-Adenosyl-L-methionine + Malonyl-[acyl-carrier protein] <=> S-Adenosyl-L-homocysteine + Malonyl-[acp] methyl ester (R09543, EC 2.1.1.197). Catalysed by malonyl-CoA O-methyltransferase: GJ672_01505.
2) Malonyl-[acp] methyl ester => 3-Ketoglutaryl-[acp] methyl ester. Malonyl-[acp] methyl ester + Malonyl-[acyl-carrier protein] <=> 3-Ketoglutaryl-[acp] methyl ester + CO2 + Acyl-carrier protein (R10115, EC 2.3.1.179, 2.3.1.41). Catalysed by 3-oxoacyl-[acyl-carrier-protein] synthase I: fabB (GJ672_04350); 3-oxoacyl-[acyl-carrier-protein] synthase II: fabF (GJ672_04445).
3) 3-Ketoglutaryl-[acp] methyl ester => 3-Hydroxyglutaryl-[acp] methyl ester. 3-Ketoglutaryl-[acp] methyl ester + NADPH + H+ <=> 3-Hydroxyglutaryl-[acp] methyl ester + NADP+ (R10116, EC 1.1.1.100). Catalysed by 3-oxoacyl-[acyl-carrier protein] reductase: fabG (GJ672_04455), GJ672_05465.
4) 3-Hydroxyglutaryl-[acp] methyl ester => Enoylglutaryl-[acp] methyl ester. 3-Hydroxyglutaryl-[acp] methyl ester <=> Enoylglutaryl-[acp] methyl ester + H2O (R10117, EC 4.2.1.59). Catalysed by 3-hydroxyacyl-[acyl-carrier-protein] dehydratase: fabZ (GJ672_04815).
5) Enoylglutaryl-[acp] methyl ester => Glutaryl-[acp] methyl ester. Enoylglutaryl-[acp] methyl ester + NADPH + H+ <=> Glutaryl-[acp] methyl ester + NADP+ (R10118, EC 1.3.1.10). Catalysed by enoyl-[acyl-carrier protein] reductase I: GJ672_02845, fabI (GJ672_05170).
6) Glutaryl-[acp] methyl ester => 3-Ketopimeloyl-[acp] methyl ester. Glutaryl-[acp] methyl ester + Malonyl-[acyl-carrier protein] <=> 3-Ketopimeloyl-[acp] methyl ester + CO2 + Acyl-carrier protein (R10119, EC 2.3.1.179, 2.3.1.41). Catalysed by 3-oxoacyl-[acyl-carrier-protein] synthase I: fabB; 3-oxoacyl-[acyl-carrier-protein] synthase II: fabF.
7) 3-Ketopimeloyl-[acp] methyl ester => 3-Hydroxypimeloyl-[acp] methyl ester. 3-Ketopimeloyl-[acp] methyl ester + NADPH + H+ <=> 3-Hydroxypimeloyl-[acp] methyl ester + NADP+ (R10120, EC 1.1.1.100). Catalysed by 3-oxoacyl-[acyl-carrier protein] reductase: fabG, GJ672_05465.
8) 3-Hydroxypimeloyl-[acp] methyl ester => Enoylpimeloyl-[acp] methyl ester. 3-Hydroxypimeloyl-[acp] methyl ester <=> Enoylpimeloyl-[acp] methyl ester + H2O (R10121, EC 4.2.1.59). Catalysed by 3-hydroxyacyl-[acyl-carrier-protein] dehydratase: fabZ.
9) Enoylpimeloyl-[acp] methyl ester => Pimeloyl-[acyl-carrier protein] methyl ester. Enoylpimeloyl-[acp] methyl ester + NADPH + H+ <=> Pimeloyl-[acyl-carrier protein] methyl ester + NADP+ (R10122, EC 1.3.1.10). Catalysed by enoyl-[acyl-carrier protein] reductase I: GJ672_02845, fabI.
10) Pimeloyl-[acyl-carrier protein] methyl ester => Pimeloyl-[acyl-carrier protein]. Reaction R09725. No gene is listed for this step.

Ubiquinone biosynthesis, prokaryotes, chorismate (+ polyprenyl-PP) => ubiquinol (module M00117, partly present)
1) Chorismate <=> 4-Hydroxybenzoate. 4-Hydroxybenzoate + Pyruvate <=> Chorismate (R01302, EC 4.1.3.40). Catalysed by chorismate lyase: GJ672_01490.
2) 4-Hydroxybenzoate + all-trans-Polyprenyl diphosphate => 4-Hydroxy-3-polyprenylbenzoate. all-trans-Polyprenyl diphosphate + 4-Hydroxybenzoate <=> 4-Hydroxy-3-polyprenylbenzoate + Diphosphate (R05000, EC 2.5.1.39). Catalysed by 4-hydroxybenzoate polyprenyltransferase: GJ672_01495.
3) 4-Hydroxy-3-polyprenylbenzoate => 2-Polyprenylphenol. 2-Polyprenylphenol + CO2 <=> 4-Hydroxy-3-polyprenylbenzoate (R04985, EC 4.1.1.98). Catalysed by 4-hydroxy-3-polyprenylbenzoate decarboxylase: ubiD (GJ672_01295); flavin prenyltransferase: GJ672_08610.
4) 2-Polyprenylphenol => 2-Polyprenyl-6-hydroxyphenol. Reaction R08768. No gene is listed for this step.
5) 2-Polyprenyl-6-hydroxyphenol => 2-Polyprenyl-6-methoxyphenol. 2-Polyprenyl-6-hydroxyphenol + S-Adenosyl-L-methionine <=> 2-Polyprenyl-6-methoxyphenol + S-Adenosyl-L-homocysteine (R08769, EC 2.1.1.222). Catalysed by 2-polyprenyl-6-hydroxyphenyl methylase / 3-demethylubiquinone-9 3-methyltransferase: ubiG (GJ672_03345), ubiG (GJ672_06965).
6) 2-Polyprenyl-6-methoxyphenol => 2-Methoxy-6-all-trans-polyprenyl-1,4-benzoquinol. 2-Polyprenyl-6-methoxyphenol + Oxygen <=> 2-Methoxy-6-all-trans-polyprenyl-1,4-benzoquinol + H2O (R12658, EC 1.14.13.-). Catalysed by 2-octaprenyl-6-methoxyphenol hydroxylase: GJ672_06270, GJ672_09200.
7) 2-Methoxy-6-all-trans-polyprenyl-1,4-benzoquinol => 5-Methoxy-2-methyl-3-(all-trans-polyprenyl)benzene-1,4-diol. S-Adenosyl-L-methionine + 2-Methoxy-6-all-trans-polyprenyl-1,4-benzoquinol <=> S-Adenosyl-L-homocysteine + 5-Methoxy-2-methyl-3-(all-trans-polyprenyl)benzene-1,4-diol (R09737, EC 2.1.1.201). Catalysed by demethylmenaquinone methyltransferase / 2-methoxy-6-polyprenyl-1,4-benzoquinol methylase: GJ672_00095.
8) 5-Methoxy-2-methyl-3-(all-trans-polyprenyl)benzene-1,4-diol => 3-Demethylubiquinol. 5-Methoxy-2-methyl-3-(all-trans-polyprenyl)benzene-1,4-diol + Reduced acceptor + Oxygen <=> 3-Demethylubiquinol + Acceptor + H2O (R12067, EC 1.14.99.60). Catalysed by 3-demethoxyubiquinol 3-hydroxylase: ubiF (GJ672_06520).
9) 3-Demethylubiquinol => Ubiquinol. S-Adenosyl-L-methionine + 3-Demethylubiquinol <=> S-Adenosyl-L-homocysteine + Ubiquinol (R12657, EC 2.1.1.64). Catalysed by 2-polyprenyl-6-hydroxyphenyl methylase / 3-demethylubiquinone-9 3-methyltransferase: ubiG.

Tetrahydrofolate biosynthesis, mediated by ribA and trpF, GTP => THF (module M00840, partly present)
1) GTP => 2,5-Diamino-6-(5-phospho-D-ribosylamino)pyrimidin-4(3H)-one. Reaction R00425 (ribA, ribB), as in step 1 of module M00125.
2) 2,5-Diamino-6-(5-phospho-D-ribosylamino)pyrimidin-4(3H)-one => Dihydroneopterin phosphate. Reaction R11072. No gene is listed for this step.
3) Dihydroneopterin phosphate => 7,8-Dihydroneopterin. Reaction R04621. No gene is listed for this step.
4) 7,8-Dihydroneopterin => 6-(Hydroxymethyl)-7,8-dihydropterin. 7,8-Dihydroneopterin <=> Glycolaldehyde + 6-(Hydroxymethyl)-7,8-dihydropterin (R03504, EC 4.1.2.25). Catalysed by 7,8-dihydroneopterin aldolase/epimerase/oxygenase: folB (GJ672_00600).
5) 6-(Hydroxymethyl)-7,8-dihydropterin => 6-Hydroxymethyl-7,8-dihydropterin diphosphate. ATP + 6-(Hydroxymethyl)-7,8-dihydropterin <=> AMP + 6-Hydroxymethyl-7,8-dihydropterin diphosphate (R03503, EC 2.7.6.3). Catalysed by 2-amino-4-hydroxy-6-hydroxymethyldihydropteridine diphosphokinase: folK (GJ672_00605), folK (GJ672_02605).
6) From the product of step 4: 6-(Hydroxymethyl)-7,8-dihydropterin => Dihydropteroate. 6-(Hydroxymethyl)-7,8-dihydropterin + 4-Aminobenzoate <=> Dihydropteroate + H2O (R03066, EC 2.5.1.15). Catalysed by dihydropteroate synthase: folP (GJ672_03060).
7) From the product of step 5: 6-Hydroxymethyl-7,8-dihydropterin diphosphate => Dihydropteroate. 6-Hydroxymethyl-7,8-dihydropterin diphosphate + 4-Aminobenzoate <=> Diphosphate + Dihydropteroate (R03067, EC 2.5.1.15). Catalysed by dihydropteroate synthase: folP.
8) Dihydropteroate => Dihydrofolate. ATP + Dihydropteroate + L-Glutamate <=> ADP + Orthophosphate + Dihydrofolate (R02237, EC 6.3.2.12, 6.3.2.17). Catalysed by dihydrofolate synthase / folylpolyglutamate synthase: GJ672_07285.
9) Dihydrofolate <=> Tetrahydrofolate. Tetrahydrofolate + NAD+ <=> Dihydrofolate + NADH + H+ (R00936, EC 1.5.1.3). Catalysed by dihydrofolate reductase: GJ672_09265. Alternatively: Tetrahydrofolate + NADP+ <=> Dihydrofolate + NADPH + H+ (R00939, EC 1.5.1.3). Catalysed by dihydrofolate reductase: GJ672_09265.

De novo pyrimidine biosynthesis, glutamine (+ PRPP) => UMP (module M00051, partly present)
1) L-Glutamine => Carbamoyl phosphate. 2 ATP + L-Glutamine + HCO3- + H2O <=> 2 ADP + Orthophosphate + L-Glutamate + Carbamoyl phosphate (R00575, EC 6.3.5.5). Catalysed by carbamoyl-phosphate synthase large subunit: carB (GJ672_03035); carbamoyl-phosphate synthase small subunit: carA (GJ672_03030).
2) Carbamoyl phosphate => N-Carbamoyl-L-aspartate. Carbamoyl phosphate + L-Aspartate <=> Orthophosphate + N-Carbamoyl-L-aspartate (R01397, EC 2.1.3.2). Catalysed by aspartate carbamoyltransferase catalytic subunit: GJ672_01645.
3) N-Carbamoyl-L-aspartate => (S)-Dihydroorotate. (S)-Dihydroorotate + H2O <=> N-Carbamoyl-L-aspartate (R01993, EC 3.5.2.3). Catalysed by dihydroorotase: GJ672_01640, pyrC (GJ672_02425).
4) (S)-Dihydroorotate => Orotate. (S)-Dihydroorotate + Quinone <=> Orotate + Hydroquinone (R01868, EC 1.3.5.2). Catalysed by dihydroorotate dehydrogenase: GJ672_04655.
5) Orotate + 5-Phospho-alpha-D-ribose 1-diphosphate => Orotidine 5'-phosphate. Orotidine 5'-phosphate + Diphosphate <=> Orotate + 5-Phospho-alpha-D-ribose 1-diphosphate (R01870, EC 2.4.2.10). Catalysed by orotate phosphoribosyltransferase: pyrE (GJ672_01060).
6) Orotidine 5'-phosphate => UMP. Orotidine 5'-phosphate <=> UMP + CO2 (R00965, EC 4.1.1.23). Catalysed by orotidine-5'-phosphate decarboxylase: pyrF (GJ672_03415).

Pyridoxal phosphate biosynthesis, erythrose-4P => pyridoxal-P (module M00124, partly present)
1) D-Erythrose 4-phosphate <=> 4-Phospho-D-erythronate. D-Erythrose 4-phosphate + NAD+ + H2O <=> 4-Phospho-D-erythronate + NADH + H+ (R01825, EC 1.2.1.72). Catalysed by D-erythrose 4-phosphate dehydrogenase: GJ672_04050.
2) 4-Phospho-D-erythronate <=> 2-Oxo-3-hydroxy-4-phosphobutanoate. Reaction R04210. No gene is listed for this step.
3) 2-Oxo-3-hydroxy-4-phosphobutanoate <=> O-Phospho-4-hydroxy-L-threonine. O-Phospho-4-hydroxy-L-threonine + 2-Oxoglutarate <=> 2-Oxo-3-hydroxy-4-phosphobutanoate + L-Glutamate (R05085, EC 2.6.1.52). Catalysed by phosphoserine aminotransferase: serC (GJ672_03365).
4) O-Phospho-4-hydroxy-L-threonine => 2-Amino-3-oxo-4-phosphonooxybutyrate. O-Phospho-4-hydroxy-L-threonine + NAD+ <=> 2-Amino-3-oxo-4-phosphonooxybutyrate + NADH + H+ (R05681, EC 1.1.1.262). Catalysed by 4-hydroxythreonine-4-phosphate dehydrogenase: pdxA (GJ672_08070).
5) 2-Amino-3-oxo-4-phosphonooxybutyrate => 3-Amino-2-oxopropyl phosphate. 2-Amino-3-oxo-4-phosphonooxybutyrate <=> 3-Amino-2-oxopropyl phosphate + CO2 (R07406, EC 1.1.1.262). Catalysed by 4-hydroxythreonine-4-phosphate dehydrogenase: pdxA.
6) 3-Amino-2-oxopropyl phosphate => Pyridoxine phosphate. 3-Amino-2-oxopropyl phosphate + 1-Deoxy-D-xylulose 5-phosphate <=> Pyridoxine phosphate + Orthophosphate + 2 H2O (R05838, EC 2.6.99.2). Catalysed by pyridoxine 5-phosphate synthase: pdxJ (GJ672_06330).
7) Pyridoxine phosphate => Pyridoxal phosphate. Pyridoxine phosphate + Oxygen <=> Hydrogen peroxide + Pyridoxal phosphate (R00278, EC 1.4.3.5). Catalysed by pyridoxamine 5'-phosphate oxidase: pdxH (GJ672_03000), GJ672_03605.

Pantothenate biosynthesis, valine/L-aspartate => pantothenate (module M00119, partly present)
1) L-Valine <=> 3-Methyl-2-oxobutanoic acid. L-Valine + 2-Oxoglutarate <=> 3-Methyl-2-oxobutanoic acid + L-Glutamate (R01214, EC 2.6.1.42). Catalysed by branched-chain amino acid aminotransferase: GJ672_00800.
2) 3-Methyl-2-oxobutanoic acid => 2-Dehydropantoate. 5,10-Methylenetetrahydrofolate + 3-Methyl-2-oxobutanoic acid + H2O <=> Tetrahydrofolate + 2-Dehydropantoate (R01226, EC 2.1.2.11). Catalysed by 3-methyl-2-oxobutanoate hydroxymethyltransferase: panB (GJ672_02615).
3) 2-Dehydropantoate => (R)-Pantoate. Reaction R02472. No gene is listed for this step.
4) New starting compound: L-Aspartate => beta-Alanine. L-Aspartate <=> beta-Alanine + CO2 (R00489, EC 4.1.1.11). Catalysed by aspartate 1-decarboxylase: GJ672_05095.
5) (R)-Pantoate + beta-Alanine => Pantothenate. ATP + (R)-Pantoate + beta-Alanine <=> AMP + Diphosphate + Pantothenate (R02473, EC 6.3.2.1). Catalysed by pantoate--beta-alanine ligase: GJ672_02620.

Thiamine biosynthesis, archaea, AIR (+ NAD+) => TMP/TPP (module M00896, partly present)
1) Glycine + NAD+ => ADP-5-ethyl-4-methylthiazole-2-carboxylate. Reaction R12026. No gene is listed for this step.
2) ADP-5-ethyl-4-methylthiazole-2-carboxylate => 2-(2-Carboxy-4-methylthiazol-5-yl)ethyl phosphate. Reaction R10711. No gene is listed for this step.
3) New starting compound: Aminoimidazole ribotide => 4-Amino-2-methyl-5-(phosphooxymethyl)pyrimidine. Reaction R03472. No gene is listed for this step.
4) 4-Amino-2-methyl-5-(phosphooxymethyl)pyrimidine => 4-Amino-5-hydroxymethyl-2-methylpyrimidine diphosphate. ATP + 4-Amino-2-methyl-5-(phosphooxymethyl)pyrimidine <=> ADP + 4-Amino-5-hydroxymethyl-2-methylpyrimidine diphosphate (R04509, EC 2.7.4.7). Catalysed by hydroxymethylpyrimidine/phosphomethylpyrimidine kinase: thiD (GJ672_04605).
5) 4-Amino-5-hydroxymethyl-2-methylpyrimidine diphosphate + 2-(2-Carboxy-4-methylthiazol-5-yl)ethyl phosphate => Thiamin monophosphate. 4-Amino-5-hydroxymethyl-2-methylpyrimidine diphosphate + 2-(2-Carboxy-4-methylthiazol-5-yl)ethyl phosphate <=> Thiamin monophosphate + Diphosphate + CO2 (R10712, EC 2.5.1.3). Catalysed by thiamine-phosphate pyrophosphorylase: GJ672_08625.
6) Thiamin monophosphate => Thiamin diphosphate. ATP + Thiamin monophosphate <=> ADP + Thiamin diphosphate (R00617, EC 2.7.4.16). Catalysed by thiamine-monophosphate kinase: thiL (GJ672_02355).

Further reactions
  1-Deoxy-D-xylulose 5-phosphate + Iminoglycine + Thiocarboxy-[sulfur-carrier protein] => 2-[(2R,5Z)-2-Carboxy-4-methylthiazol-5(2H)-ylidene]ethyl phosphate. 1-Deoxy-D-xylulose 5-phosphate + Iminoglycine + Thiocarboxy-[sulfur-carrier protein] <=> 2-[(2R,5Z)-2-Carboxy-4-methylthiazol-5(2H)-ylidene]ethyl phosphate + Sulfur-carrier protein + 2 H2O (R10247, EC 2.8.1.10). Catalysed by thiazole synthase: GJ672_00990.
  Demethylmenaquinol => Menaquinol. Demethylmenaquinol + S-Adenosyl-L-methionine <=> Menaquinol + S-Adenosyl-L-homocysteine (R09736, EC 2.1.1.163). Catalysed by demethylmenaquinone methyltransferase / 2-methoxy-6-polyprenyl-1,4-benzoquinol methylase: GJ672_00095.
  Cob(II)yrinate a,c diamide => Adenosyl cobyrinate a,c diamide. 2 ATP + 2 Cob(II)yrinate a,c diamide + [Reduced NADPH---hemoprotein reductase] <=> 2 Triphosphate + 2 Adenosyl cobyrinate a,c diamide + [Oxidized NADPH---hemoprotein reductase] (R12184, EC 2.5.1.17). Catalysed by cob(I)alamin adenosyltransferase: GJ672_01030, GJ672_08585.
  Coproporphyrin III => Fe-coproporphyrin III. Fe-coproporphyrin III + 2 H+ <=> Coproporphyrin III + Fe2+ (R11329, EC 4.99.1.9). Catalysed by protoporphyrin/coproporphyrin ferrochelatase: GJ672_00875.
  Nicotinate D-ribonucleotide => Deamino-NAD+. ATP + Nicotinate D-ribonucleotide <=> Diphosphate + Deamino-NAD+ (R03005, EC 2.7.7.18). Catalysed by nicotinate-nucleotide adenylyltransferase: nadD (GJ672_08115).
  Deamino-NAD+ => NAD+. ATP + Deamino-NAD+ + L-Glutamine + H2O <=> AMP + Diphosphate + NAD+ + L-Glutamate (R00257, EC 6.3.5.1). Catalysed by NAD+ synthase (glutamine-hydrolysing): GJ672_01930.
  D-Glucose 1-phosphate => UDP-glucose. UTP + D-Glucose 1-phosphate <=> Diphosphate + UDP-glucose (R00289, EC 2.7.7.9). Catalysed by UTP--glucose-1-phosphate uridylyltransferase: galU (GJ672_03425).
  UDP-glucose => UDP-glucuronate. UDP-glucose + H2O + 2 NAD+ <=> UDP-glucuronate + 2 NADH + 2 H+ (R00286, EC 1.1.1.22). Catalysed by UDPglucose 6-dehydrogenase: GJ672_08175.
  3-Aminopropanal => beta-Alanine. 3-Aminopropanal + NAD+ + H2O <=> beta-Alanine + NADH + H+ (R00904, EC 1.2.1.3). Catalysed by aldehyde dehydrogenase (NAD+): GJ672_05470.
  Chorismate => 4-Amino-4-deoxychorismate. Chorismate + L-Glutamine <=> 4-Amino-4-deoxychorismate + L-Glutamate (R01716, EC 2.6.1.85). Catalysed by para-aminobenzoate synthetase component I: pabB (GJ672_02095).
  4-Amino-4-deoxychorismate => 4-Aminobenzoate. 4-Amino-4-deoxychorismate <=> 4-Aminobenzoate + Pyruvate (R05553, EC 4.1.3.38). Catalysed by 4-amino-4-deoxychorismate lyase: pabC (GJ672_04440).
  Phylloquinone => Phylloquinol. Phylloquinone + NADH + H+ <=> Phylloquinol + NAD+ (R03816, EC 1.6.5.2). Catalysed by NAD(P)H dehydrogenase (quinone): wrbA (GJ672_02495), wrbA (GJ672_06145).
  Heme => Heme O. Heme + H2O + trans,trans-Farnesyl diphosphate <=> Heme O + Diphosphate (R07411, EC 2.5.1.141). Catalysed by heme o synthase: GJ672_01550.
  Heme O => Heme A. Heme O + H2O + 2 Acceptor <=> Heme A + 2 Reduced acceptor (R07412, EC 1.17.99.9). Catalysed by heme a synthase: GJ672_01545.
  GTP => 7,8-Dihydroneopterin 3'-triphosphate. GTP + H2O <=> 7,8-Dihydroneopterin 3'-triphosphate + Formate (R00424, EC 3.5.4.16). Catalysed by GTP cyclohydrolase IA: folE (GJ672_08825).
  4-Methyl-5-(2-phosphooxyethyl)thiazole + 4-Amino-5-hydroxymethyl-2-methylpyrimidine diphosphate => Thiamin monophosphate. 4-Amino-5-hydroxymethyl-2-methylpyrimidine diphosphate + 4-Methyl-5-(2-phosphooxyethyl)thiazole <=> Diphosphate + Thiamin monophosphate (R03223, EC 2.5.1.3). Catalysed by thiamine-phosphate pyrophosphorylase: GJ672_08625.
  Menaquinone => Menaquinol. Menaquinone + H+ + NADH <=> Menaquinol + NAD+ (R02964, EC 1.6.5.2). Catalysed by NAD(P)H dehydrogenase (quinone): wrbA.
  NAD+ => NADP+. ATP + NAD+ <=> ADP + NADP+ (R00104, EC 2.7.1.23). Catalysed by NAD+ kinase: GJ672_04930.
  Dihydrofolate <=> Folate. Dihydrofolate + NAD+ <=> Folate + NADH + H+ (R02235, EC 1.5.1.3). Catalysed by dihydrofolate reductase: GJ672_09265.
  Folate => Tetrahydrofolate. Tetrahydrofolate + 2 NAD+ <=> Folate + 2 NADH + 2 H+ (R00937, EC 1.5.1.3). Catalysed by dihydrofolate reductase: GJ672_09265.
  Tetrahydrofolate <=> THF-L-glutamate. ATP + Tetrahydrofolate + L-Glutamate <=> ADP + Orthophosphate + THF-L-glutamate (R00942, EC 6.3.2.17). Catalysed by dihydrofolate synthase / folylpolyglutamate synthase: GJ672_07285.
  Folate => Tetrahydrofolate. Tetrahydrofolate + 2 NADP+ <=> Folate + 2 NADPH + 2 H+ (R00940, EC 1.5.1.3). Catalysed by dihydrofolate reductase: GJ672_09265.
  Dihydrofolate <=> Folate. Dihydrofolate + NADP+ <=> Folate + NADPH + H+ (R02236, EC 1.5.1.3). Catalysed by dihydrofolate reductase: GJ672_09265.
  UDP-glucuronate <=> UDP-D-galacturonate (R01385, EC 5.1.3.6). Catalysed by UDP-glucuronate 4-epimerase: GJ672_09155.
  Thiamine => 5-(2-Hydroxyethyl)-4-methylthiazole + 4-Amino-5-hydroxymethyl-2-methylpyrimidine. Thiamine + H2O <=> 4-Amino-5-hydroxymethyl-2-methylpyrimidine + 5-(2-Hydroxyethyl)-4-methylthiazole + H+ (R02133, EC 3.5.99.2). Catalysed by thiaminase (transcriptional activator TenA): tenA (GJ672_00555).
  4-Amino-5-hydroxymethyl-2-methylpyrimidine => 4-Amino-2-methyl-5-(phosphooxymethyl)pyrimidine. ATP + 4-Amino-5-hydroxymethyl-2-methylpyrimidine <=> ADP + 4-Amino-2-methyl-5-(phosphooxymethyl)pyrimidine (R03471, EC 2.7.1.49). Catalysed by hydroxymethylpyrimidine/phosphomethylpyrimidine kinase: thiD.
  Enzyme N6-(dihydrolipoyl)lysine <=> Enzyme N6-(lipoyl)lysine. Enzyme N6-(dihydrolipoyl)lysine + NAD+ <=> Enzyme N6-(lipoyl)lysine + NADH + H+ (R07618, EC 1.8.1.4). Catalysed by dihydrolipoyl dehydrogenase: lpdA (GJ672_00200), lpdA (GJ672_00450).
  L-Methionine => S-Adenosyl-L-methionine. Orthophosphate + Diphosphate + S-Adenosyl-L-methionine <=> ATP + L-Methionine + H2O (R00177, EC 2.5.1.6). Catalysed by S-adenosylmethionine synthetase: GJ672_01675.
  Nicotinamide => Nicotinate. Nicotinamide + H2O <=> Nicotinate + Ammonia (R01268, EC 3.5.1.19). Catalysed by nicotinamidase/pyrazinamidase: pncA (GJ672_04375).
  Nicotinate => Nicotinate D-ribonucleotide. Nicotinate D-ribonucleotide + Diphosphate + ADP + Orthophosphate <=> Nicotinate + 5-Phospho-alpha-D-ribose 1-diphosphate + ATP + H2O + H+ (R01724, EC 6.3.4.21). Catalysed by nicotinate phosphoribosyltransferase: GJ672_03015.
  Cob(I)alamin => Cobamide coenzyme. ATP + Cob(I)alamin <=> Triphosphate + Cobamide coenzyme (R01492, EC 2.5.1.17). Catalysed by cob(I)alamin adenosyltransferase: GJ672_01030, GJ672_08585.
  L-Cysteine => [Enzyme]-S-sulfanylcysteine. [Enzyme]-cysteine + L-Cysteine <=> [Enzyme]-S-sulfanylcysteine + L-Alanine (R07460, EC 2.8.1.7). Catalysed by cysteine desulfurase: GJ672_02940.
  7,8-Dihydrobiopterin => Tetrahydrobiopterin. Tetrahydrobiopterin + NADP+ <=> 7,8-Dihydrobiopterin + NADPH + H+ (R11765, EC 1.5.1.3). Catalysed by dihydrofolate reductase: GJ672_09265.
  THF-polyglutamate <=> THF-polyglutamate. ATP + THF-polyglutamate(n) + L-Glutamate <=> ADP + Orthophosphate + THF-polyglutamate(n+1) (R04241, EC 6.3.2.17). Catalysed by dihydrofolate synthase / folylpolyglutamate synthase: GJ672_07285.

Modules complete in this genome
  Riboflavin biosynthesis, plants and bacteria, GTP => riboflavin/FMN/FAD (M00125)
  Adenine ribonucleotide biosynthesis, IMP => ADP,ATP (M00049)
  Pyrimidine ribonucleotide biosynthesis, UMP => UDP/UTP,CDP/CTP (M00052)
  C1-unit interconversion, prokaryotes (M00140)
  Glutathione biosynthesis, glutamate => glutathione (M00118)
  Coenzyme A biosynthesis, pantothenate => CoA (M00120)
  Heme biosynthesis, plants and bacteria, glutamate => heme (M00121)
  Siroheme biosynthesis, glutamyl-tRNA => siroheme (M00846)
  Lipoic acid biosynthesis, plants and bacteria, octanoyl-ACP => dihydrolipoyl-E2/H (M00881)
  Molybdenum cofactor biosynthesis, GTP => molybdenum cofactor (M00880)
